Citrate cycle (TCA cycle) in Desulfitobacterium dehalogenans (strain ATCC 51507 / DSM 9161 / JW/IU-DC1)
Subsystem of Path2Models BMID000000142715, a genome-scale metabolic model of Desulfitobacterium dehalogenans (strain ATCC 51507 / DSM 9161 / JW/IU-DC1). It holds 25 reactions and 34 genes.
The model assigns no subsystems; reactions are grouped by the KEGG pathway of their KEGG reaction, so a group may be only a fragment of its pathway. Arrows are two-way because the pipeline did not curate directions.

- H(+) + oxalatosuccinate(3-) ⇌ CO(2) + 2-oxoglutarate in the intracellular. oxalosuccinate carboxy-lyase (2-oxoglutarate-forming) (EC 1.1.1.41, 1.1.1.42, 4.1.1.-), encoded by Desde_1423.
- NAD(+) + isocitrate(3-) ⇌ NADH(2-) + CO(2) + 2-oxoglutarate in the intracellular. Isocitrate:NAD+ oxidoreductase (decarboxylating) (EC 1.1.1.286, 1.1.1.41), encoded by Desde_1423.
- 2 H(+) + CO(2) + 2 reduced ferredoxin + succinyl-CoA(5-) ⇌ CoA + 2 oxidized ferredoxin + 2-oxoglutarate in the intracellular. 2-oxoglutarate:ferredoxin oxidoreductase (decarboxylating) (EC 1.2.7.3), encoded by Desde_3461.
- 2 H(+) + 2-oxoglutarate + Thiamine diphosphate ⇌ CO(2) + 3-Carboxy-1-hydroxypropyl-ThPP in the intracellular. R00621 (EC 1.2.4.2), encoded by Desde_3461.
- [Dihydrolipoyllysine-residue succinyltransferase] S-succinyldihydrolipoyllysine + Thiamine diphosphate ⇌ 3-Carboxy-1-hydroxypropyl-ThPP + Enzyme N6-(lipoyl)lysine in the intracellular. R03316 (EC 1.2.4.2), encoded by Desde_3461.
- H(+) + NADH(2-) + Enzyme N6-(lipoyl)lysine ⇌ dihydrolipoylprotein + NAD(+) in the intracellular. enzyme N6-(dihydrolipoyl)lysine:NAD+ oxidoreductase (EC 1.8.1.4), encoded by Desde_3461 or Desde_2138 or Desde_2139 or Desde_2140 or Desde_2141.
- dihydrolipoylprotein + succinyl-CoA(5-) ⇌ CoA + [Dihydrolipoyllysine-residue succinyltransferase] S-succinyldihydrolipoyllysine in the intracellular. succinyl-CoA:enzyme N6-(dihydrolipoyl)lysine S-succinyltransferase (EC 2.3.1.61), encoded by Desde_3461.
- dihydrolipoylprotein + acetyl-CoA(4-) ⇌ CoA + [Dihydrolipoyllysine-residue acetyltransferase] S-acetyldihydrolipoyllysine in the intracellular. acetyl-CoA:enzyme N6-(dihydrolipoyl)lysine S-acetyltransferase (EC 2.3.1.12), encoded by Desde_3461 or Desde_2138 or Desde_2139 or Desde_2140 or Desde_2141.
- H(+) + [Dihydrolipoyllysine-residue acetyltransferase] S-acetyldihydrolipoyllysine + Thiamine diphosphate ⇌ 2-Hydroxyethyl-ThPP + Enzyme N6-(lipoyl)lysine in the intracellular. R03270 (EC 1.2.4.1), encoded by Desde_3461 or Desde_2138 or Desde_2139 or Desde_2140 or Desde_2141.
- H(+) + H(+) + pyruvate + Thiamine diphosphate ⇌ CO(2) + 2-Hydroxyethyl-ThPP in the intracellular. pyruvate:thiamin diphosphate acetaldehydetransferase (decarboxylating) (EC 1.2.4.1, 2.2.1.6, 4.1.1.1), encoded by Desde_0808 or Desde_1974 or Desde_1975 or Desde_3031 or Desde_3032 or Desde_3461 or Desde_2138 or Desde_2139 or Desde_2140 or Desde_2141.
- CO(2) + ADP + phosphoenolpyruvate ⇌ ATP + oxaloacetate in the intracellular. ATP:oxaloacetate carboxy-lyase (transphosphorylating;phosphoenolpyruvate-forming) (EC 4.1.1.49), encoded by Desde_1020.
- H2O + acetyl-CoA(4-) + oxaloacetate ⇌ H(+) + CoA + citrate in the intracellular. acetyl-CoA:oxaloacetate C-acetyltransferase (thioester-hydrolysing) (EC 2.3.3.1, 2.3.3.3, 4.1.3.7), encoded by Desde_0759 or Desde_0756 or Desde_2555 or Desde_3565 or Desde_3566 or Desde_3567.
- H2O + cis-aconitate(3-) ⇌ citrate in the intracellular. citrate hydro-lyase (cis-aconitate-forming) (EC 4.2.1.3, 4.2.1.4), encoded by Desde_1019.
- CoA + citrate + ATP ⇌ acetyl-CoA(4-) + oxaloacetate + ADP + phosphate in the intracellular. acetyl-CoA:oxaloacetate C-acetyltransferase [(pro-S)-carboxymethyl-forming, ADP-phosphorylating] (EC 2.3.3.8, 4.1.3.6), encoded by Desde_0759 or Desde_0756 or Desde_2555 or Desde_3565 or Desde_3566 or Desde_3567.
- H(+) + CO(2) + reduced ferredoxin + acetyl-CoA(4-) ⇌ CoA + oxidized ferredoxin + pyruvate in the intracellular. pyruvate:ferredoxin 2-oxidoreductase (CoA-acetylating) (EC 1.2.7.-, 1.2.7.1), encoded by Desde_2138 or Desde_2139 or Desde_2140 or Desde_2141 or Desde_0040 or Desde_4078 or Desde_0364 or Desde_3461 or Desde_4197.
- pyruvate + ATP + bicarbonate ⇌ H(+) + oxaloacetate + ADP + phosphate in the intracellular. Pyruvate:carbon-dioxide ligase (ADP-forming) (EC 6.4.1.1), encoded by Desde_2946.
- H(+) + oxaloacetate + GTP ⇌ CO(2) + GDP(2-) + phosphoenolpyruvate in the intracellular. GTP:oxaloacetate carboxy-lyase (adding GTP;phosphoenolpyruvate-forming) (EC 4.1.1.32), encoded by Desde_1020.
- H(+) + CO(2) + phosphoenolpyruvate + IDP ⇌ ITP(3-) + oxaloacetate in the intracellular. ITP:oxaloacetate carboxy-lyase (adding ITP; phosphoenolpyruvate-forming) (EC 4.1.1.32, 4.1.1.49), encoded by Desde_1020.
- H(+) + phosphate + IDP + succinyl-CoA(5-) ⇌ CoA + succinate(2-) + ITP(3-) in the intracellular. Succinate:CoA ligase (IDP-forming) (EC 6.2.1.4), encoded by Desde_2556 or Desde_2558.
- ADP + phosphate + succinyl-CoA(5-) ⇌ CoA + succinate(2-) + ATP in the intracellular. Succinate:CoA ligase (ADP-forming) (EC 6.2.1.4, 6.2.1.5), encoded by Desde_2556 or Desde_2558.
- H(+) + CoA + succinate(2-) + GTP ⇌ GDP(2-) + phosphate + succinyl-CoA(5-) in the intracellular. Succinate:CoA ligase (GDP-forming) (EC 6.2.1.4), encoded by Desde_2556 or Desde_2558.
- succinate(2-) + Ubiquinone ⇌ Ubiquinol + fumarate(2-) in the intracellular. Succinate:ubiquinone oxidoreductase (EC 1.3.5.1), encoded by Desde_0309 or Desde_0616 or Desde_0617 or Desde_0618 or Desde_3368 or Desde_3673.
- H2O + fumarate(2-) ⇌ (S)-malate in the intracellular. (S)-malate hydro-lyase (fumarate-forming) (EC 4.2.1.2), encoded by Desde_3775 or Desde_3776.
- H(+) + oxalatosuccinate(3-) + NADPH ⇌ NADP(+) + isocitrate(3-) in the intracellular. Isocitrate:NADP+ oxidoreductase (EC 1.1.1.42), encoded by Desde_1423.
- H2O + cis-aconitate(3-) ⇌ isocitrate(3-) in the intracellular. isocitrate hydro-lyase (cis-aconitate-forming) (EC 4.2.1.3), encoded by Desde_1019.